Biotin metabolism in an organism or community that the file does not name
Subsystem of PnecC-FNE-F8_SEED_model (celawson87/reverseEcology), a genome-scale metabolic model of an organism or community that the file does not name. It holds 3 reactions and 3 genes.
The model file names no subsystems; reactions are grouped by the subsystem or pathway that their identifiers have in BiGG, VMH, KEGG or MetaCyc, so a group may be only a fragment of its pathway.

reaction | equation | compartment | EC | gene rule | PMID
6-Carboxyhexanoyl-CoA:L-alanine C-carboxyhexanoyltransferase | H+ + Pimeloyl-CoA + L-Alanine → CO2 + 8-Amino-7-oxononanoate + CoA | cytosol_0 | 2.3.1.47 | PnecC-FNE-F8_CDS_3059 | -
S-Adenosyl-L-methionine:8-amino-7-oxononanoate aminotransferase | S-Adenosyl-L-methionine + 8-Amino-7-oxononanoate ⇌ S-Adenosyl-4-methylthio-2-oxobutanoate + 7-8-Diaminononanoate | cytosol_0 | 2.6.1.62 | PnecC-FNE-F8_CDS_3058 | -
7,8-Diaminononanoate:carbon-dioxide cyclo-ligase | ATP + CO2 + 7-8-Diaminononanoate → Dethiobiotin + 3 H+ + Phosphate + ADP | cytosol_0 | 6.3.3.3 | PnecC-FNE-F8_CDS_3060 | -

Genes: PnecC-FNE-F8_CDS_3059, PnecC-FNE-F8_CDS_3060, PnecC-FNE-F8_CDS_3058